A KEGG organism pathway
Organism: Listeria ivanovii subsp. ivanovii WSLC 3010 (Prokaryotes > Bacteria > Bacilli > Listeria)
Projected from a reference pathway through KEGG orthologs, so not all of it need apply to this organism.

Reactions
L-Aspartate => 4-Phospho-L-aspartate. ATP + L-Aspartate <=> ADP + 4-Phospho-L-aspartate (R00480, EC 2.7.2.4). Catalysed by aspartate kinase: JL52_06200, JL52_07335, JL52_12080.
Pyruvate + L-Aspartate 4-semialdehyde => (2S,4S)-4-Hydroxy-2,3,4,5-tetrahydrodipicolinate. L-Aspartate 4-semialdehyde + Pyruvate <=> (2S,4S)-4-Hydroxy-2,3,4,5-tetrahydrodipicolinate + H2O (R10147, EC 4.3.3.7). Catalysed by 4-hydroxy-tetrahydrodipicolinate synthase: JL52_07330.
(2S,4S)-4-Hydroxy-2,3,4,5-tetrahydrodipicolinate => 2,3,4,5-Tetrahydrodipicolinate. 2,3,4,5-Tetrahydrodipicolinate + NAD+ + H2O <=> (2S,4S)-4-Hydroxy-2,3,4,5-tetrahydrodipicolinate + NADH + H+ (R04198, EC 1.17.1.8). Catalysed by 4-hydroxy-tetrahydrodipicolinate reductase: JL52_09950.
(2S,4S)-4-Hydroxy-2,3,4,5-tetrahydrodipicolinate => 2,3,4,5-Tetrahydrodipicolinate. 2,3,4,5-Tetrahydrodipicolinate + NADP+ + H2O <=> (2S,4S)-4-Hydroxy-2,3,4,5-tetrahydrodipicolinate + NADPH + H+ (R04199, EC 1.17.1.8). Catalysed by 4-hydroxy-tetrahydrodipicolinate reductase: JL52_09950.

Other genes on the map
JL52_07340: aspartate-semialdehyde dehydrogenase [K00133; EC 1.2.1.11]

Name of this pathway: Monobactam biosynthesis - Listeria ivanovii subsp. ivanovii WSLC 3010
KEGG pathway lii00261
Class: Metabolism > Biosynthesis of other secondary metabolites
